860.19 (emmamglass/PATHGENN): Lysine degradation
Organism: Fusobacterium periodonticum
6 reactions and 7 genes.
The model file names no subsystems; reactions are grouped by the subsystem or pathway that their identifiers have in BiGG, VMH, KEGG or MetaCyc, so a group may be only a fragment of its pathway.
The model names genes by KEGG entries, such as fpei:C4N17_12370. These are probably homologs, not this organism's own genes.

reaction | equation | compartment | EC | gene rule | PMID
rxn00321_c: L-Lysine 2,3-aminomutase | L-Lysine <=> L-beta-Lysine | cytosol | 5.4.3.2 | fpei:C4N17_12370 | -
rxn02344_c: (3S)-3,6-Diaminohexanoate 5,6-aminomutase | L-beta-Lysine <=> (3S,5S)-3,5-Diaminocaproate | cytosol | 5.4.3.3 | fpei:C4N17_12390 or fpei:C4N17_12385 | -
rxn02403_c: L-erythro-3,5-diaminohexanoate:NAD+ oxidoreductase (deaminating) | H2O + NAD + (3S,5S)-3,5-Diaminocaproate <=> (S)-5-Amino-3-oxohexanoate + NADH + NH3 + H+ | cytosol | 1.4.1.11 | fpei:C4N17_12365 | -
rxn02170_c: L-3-Aminobutyryl-CoA ammonia-lyase | L-3-Aminobutyryl-CoA => Crotonyl-CoA + NH3 | cytosol | 4.3.1.14 | fpd:CTM68_06720 | -
rxn02045_c: D-2,6-Diaminohexanoic acid 5,6-aminomutase | D-Lysine <=> 2,5-Diaminohexanoate | cytosol | 5.4.3.4 | fpei:C4N17_12390 or fpei:C4N17_12385 | -
rxn00994_c: Butanoyl-CoA:acetoacetate CoA-transferase | Acetoacetate + Butyryl-CoA <=> Butyrate + Acetoacetyl-CoA | cytosol | 2.8.3.9 | fpei:C4N17_12415 or fpei:C4N17_12410 | -

Genes: fpei:C4N17_12370, fpd:CTM68_06720, fpei:C4N17_12390, fpei:C4N17_12385, fpei:C4N17_12415, fpei:C4N17_12410, fpei:C4N17_12365